Nostoc-punctiforme (paromita98/RECONSTRUCTION-OF-GENOME-SCALE-METABOLIC-MODEL): 4-hydroxy-2(1H)-quinolone biosynthesis
Organism: Nostoc punctiforme
4 reactions and 3 genes.

reaction | equation | compartment | EC | gene rule | PMID
chorismate pyruvate-lyase (amino-accepting; anthranilate-forming) | NH3 + Chorismate => H2O + H+ + Pyruvate + Anthranilate | cytosol | 4.1.3.27 | NC_010628_1_1638260_1638841 and (NC_010628_1_4685445_4683307 or NC_010628_1_6370798_6369305) | -
Anthranilate:CoA ligase (AMP-forming) | ATP + CoA + Anthranilate => PPi + AMP + Anthranilyl-CoA | cytosol | 6.2.1.32 | - | -
Chorismate pyruvate-lyase (amino-accepting) | L-Glutamine + Chorismate => H+ + Pyruvate + L-Glutamate + Anthranilate | cytosol | 4.1.3.27 | NC_010628_1_1638260_1638841 and (NC_010628_1_4685445_4683307 or NC_010628_1_6370798_6369305) | -
N-Methylanthranilate:CoA ligase (AMP-forming) | ATP + CoA + N-Methylanthranilate => PPi + AMP + N-Methylanthraniloyl-CoA | cytosol | 6.2.1.32 | - | -